Nicotinate and nicotinamide metabolism in Streptococcus pneumoniae serotype 4 (strain ATCC BAA-334 / TIGR4)
Subsystem of Path2Models BMID000000140443, a genome-scale metabolic model of Streptococcus pneumoniae serotype 4 (strain ATCC BAA-334 / TIGR4). It holds 17 reactions and 14 genes.
The model assigns no subsystems; reactions are grouped by the KEGG pathway of their KEGG reaction, so a group may be only a fragment of its pathway. Arrows are two-way because the pipeline did not curate directions.

- H(+) + hydrogen peroxide + Iminoaspartate ⇌ dioxygen + L-aspartate(1-) in the intracellular. L-aspartate:oxygen oxidoreductase (EC 1.4.3.16), no gene assigned.
- Iminoaspartate + glycerone phosphate ⇌ 2 H2O + quinolinate(2-) + phosphate in the intracellular. glycerone phosphate:iminosuccinate alkyltransferase (cyclizing) (EC 2.5.1.72), no gene assigned.
- 2 H(+) + 5-phosphoribosyl diphosphate + quinolinate(2-) ⇌ diphosphate(3-) + CO(2) + nicotinate beta-D-ribonucleotide in the intracellular. Nicotinate-nucleotide:pyrophosphate phosphoribosyltransferase (carboxylating) (EC 2.4.2.19), encoded by SP_2016 or MetaCyc_GHGN_2061_MONOMER.
- H(+) + nicotinate beta-D-ribonucleotide + ATP ⇌ diphosphate(3-) + deamido-NAD(2-) in the intracellular. ATP:nicotinamide-nucleotide adenylyltransferase (EC 2.7.7.1, 2.7.7.18), encoded by SP_1747 or MetaCyc_GHGN_1754_MONOMER.
- H(+) + diphosphate(3-) + AMP + NAD(+) ⇌ NH4(+) + ATP + deamido-NAD(2-) in the intracellular. deamido-NAD+:ammonia ligase (AMP-forming) (EC 6.3.1.5, 6.3.5.1), encoded by SP_1420 or MetaCyc_GHGN_1426_MONOMER.
- H2O + ATP + deamido-NAD(2-) + L-glutamine zwitterion ⇌ H(+) + diphosphate(3-) + AMP + NAD(+) + L-glutamate in the intracellular. Deamido-NAD+:L-glutamine amido-ligase (AMP-forming) (EC 6.3.1.5, 6.3.5.1), encoded by SP_1420 or MetaCyc_GHGN_1426_MONOMER.
- H(+) + ATP + beta-nicotinamide D-ribonucleotide ⇌ diphosphate(3-) + NAD(+) in the intracellular. ATP:nicotinamide-nucleotide adenylyltransferase (EC 2.7.7.1, 2.7.7.18), encoded by SP_1747.
- H(+) + NADP(+) + ADP ⇌ ATP + NAD(+) in the intracellular. ATP:NAD+ 2'-phosphotransferase (EC 2.7.1.23), encoded by SP_1098 or MetaCyc_GHGN_1103_MONOMER.
- NADPH + NAD(+) ⇌ NADH(2-) + NADP(+) in the intracellular. NADPH:NAD+ oxidoreductase (EC 1.6.1.1, 1.6.1.2), encoded by SP_1098.
- H2O + NAD(+) ⇌ H(+) + nicotinamide + ADP-D-ribose in the intracellular. NAD nucleosidase, mitochondrial (EC 3.2.2.5, 3.2.2.6, 3.5.1.-), no gene assigned.
- H(+) + nicotinamide + alpha-D-ribose 1-phosphate(2-) ⇌ beta-nicotinamide D-riboside + phosphate in the intracellular. N-Ribosylnicotinamide:orthophosphate ribosyltransferase (EC 2.4.2.1), encoded by SP_0831 or SP_0835.
- H2O + nicotinamide ⇌ NH4(+) + nicotinate in the intracellular. Nicotinamide amidohydrolase (EC 3.5.1.19), encoded by MetaCyc_GHGN_443_MONOMER.
- H(+) + nicotinate + alpha-D-ribose 1-phosphate(2-) ⇌ beta-D-ribosylnicotinate + phosphate in the intracellular. Nicotinate D-ribonucleoside:orthophosphate ribosyltransferase (EC 2.4.2.1), encoded by SP_0831 or SP_0835.
- H(+) + nicotinate + 5-phosphoribosyl diphosphate ⇌ diphosphate(3-) + nicotinate beta-D-ribonucleotide in the intracellular. Nicotinate D-ribonucleotide:diphosphate phosphoribosyltransferase (EC 2.4.2.11), encoded by SP_1421 or MetaCyc_GHGN_1427_MONOMER.
- H2O + beta-nicotinamide D-ribonucleotide ⇌ NH4(+) + nicotinate beta-D-ribonucleotide in the intracellular. Nicotinamide-D-ribonucleotide amidohydrolase (EC 3.5.1.42), encoded by MetaCyc_GHGN_1971_MONOMER.
- H2O + beta-nicotinamide D-ribonucleotide ⇌ H(+) + nicotinamide + D-ribose 5-phosphate in the intracellular. Nicotinamide D-ribonucleotide phosphoribohydrolase (EC 3.2.2.14), no gene assigned.
- H2O + NAD(+) ⇌ 2 H(+) + AMP + beta-nicotinamide D-ribonucleotide in the intracellular. NAD+ phosphohydrolase (EC 3.6.1.22, 3.6.1.9, 6.5.1.2), no gene assigned.

Genes: SP_2016, MetaCyc_GHGN_2061_MONOMER, SP_0831, SP_0835, SP_1747, MetaCyc_GHGN_1754_MONOMER, SP_1420, MetaCyc_GHGN_1426_MONOMER, SP_1421, MetaCyc_GHGN_1427_MONOMER, SP_1098, MetaCyc_GHGN_1103_MONOMER, MetaCyc_GHGN_443_MONOMER, MetaCyc_GHGN_1971_MONOMER